One subsystem of AGORA2 Fusobacterium nucleatum subsp nucleatum ATCC 23726, a genome-scale metabolic model of Fusobacterium nucleatum subsp nucleatum ATCC 23726, version 2.01: 4 reactions and 4 genes.

reaction | equation | compartment | EC | gene rule | PMID
Retinol Dehydrogenase (All-Trans) | NAD+ + All-trans-Retinol <-> H+ + NADH + All-trans-Retinal | cytosol | 1.1.1.1, 1.1.1.105 | C4N14_RS03970 | -
Retinol Isomerase (11-Cis) | All-trans-Retinol <-> 11-cis-retinol | cytosol | 5.2.1.7 | WP_005902187.1 | -
Long-Chain-Alcohol O-Fatty-Acyltransferase | Palmitoyl-CoA (n-C16:0CoA) + 11-cis-retinol <-> 11-Cis-Retinyl-Palmitate + CoA | cytosol | 2.3.1.75, 2.3.1.76, 2.3.1.135 | C4N14_RS06275 or WP_080550080.1 | -
Acyl-CoA:retinol O-acyltransferase | Acyl coenzyme A + All-trans-Retinol <-> Retinyl Ester + CoA + H+ | cytosol | - | WP_080550080.1 or C4N14_RS06275 | -

Subsystem: Vitamin A metabolism